Organism: Bos taurus
Category: Metabolite Pathway / Metabolic
Propagated by homology from SMP0032179

## Reactions among these elements
1. Dihydroxyacetone phosphate + NADH => Glycerol 3-phosphate + NAD; catalysed by Glycerol-3-phosphate dehydrogenase [NAD(+)], cytoplasmic (GPD1)
2. Decanoyl-CoA + Glycerol 3-phosphate => Coenzyme A + LysoPA(10:0/0:0); catalysed by Glycerol-3-phosphate acyltransferase (GNPAT), glycerol-3-phosphate acyltransferase
3. LysoPA(10:0/0:0) + Isohexadecanoyl-CoA => Coenzyme A + PA(10:0/i-16:0); catalysed by 1-Acyl-sn-glycerol-3-phosphate acyltransferase (AGPAT1)
4. PA(10:0/i-16:0) + Water => DG(10:0/i-16:0/0:0) + Phosphate; catalysed by Phosphatidate phosphatase
5. DG(10:0/i-16:0/0:0) + Tridecanoyl-CoA => TG(10:0/i-16:0/13:0) + Coenzyme A; catalysed by Diacylglycerol O-acyltransferase

## Proteins
Glycerol-3-phosphate dehydrogenase [NAD(+)], cytoplasmic (GPD1, Q5EA88)

## Metabolites
Coenzyme A; Decanoyl-CoA; DG(10:0/i-16:0/0:0); Dihydroxyacetone phosphate; Glycerol 3-phosphate; Hydrogen Ion; Isohexadecanoyl-CoA; LysoPA(10:0/0:0); NAD; NADH; PA(10:0/i-16:0); Phosphate; TG(10:0/i-16:0/13:0); Tridecanoyl-CoA; Water

## Description
A triglyceride (TG, triacylglycerol, TAG, or triacylglyceride) is an ester derived from glycerol and three fatty acids. Triglycerides are the main constituents of body fat in humans and other animals, as well as vegetable fat. They are also present in the blood to enable the bidirectional transference of adipose fat and blood glucose from the liver, and are a major component of human skin oils. (Wikipedia) De novo biosynthesis of triglycerides is also known as the phosphatidic acid pathway, and it is mainly associated with the liver and adipose tissue. All membrane-localized enzymes are coloured dark green in the image. First, dihydroxyacetone phosphate (or glycerone phosphate) from glycolysis is used by the cytosolic enzyme glycerol-3-phosphate dehydrogenase [NAD(+)] to synthesize sn-glycerol 3-phosphate. Second, the mitochondrial outer membrane enzyme glycerol-3-phosphate acyltransferase esterifies an acyl-group to the sn-1 position of sn-glycerol 3-phosphate to form 1-acyl-sn-glycerol 3-phosphate (lysophosphatidic acid or LPA). The next three steps are localized to the endoplasmic reticulum membrane. The enzyme 1-acyl-sn-glycerol-3-phosphate acyltransferase converts LPA into phosphatidic acid (1,2-diacyl-sn-glycerol 3-phosphate) by esterifying an acyl-group to the sn-2 position of the glycerol backbone. Next, magnesium-dependent phosphatidate phosphatase catalyzes the conversion of phosphatidic acid into diacylglycerol. Last, the enzyme diacylglycerol O-acyltransferase synthesizes triacylglycerol from diacylglycerol and a fatty acyl-CoA.

## References
PMID 16305752, PMID 16276094, PMID 11860120, PMID 19393038, PMID 11827942, PMID 12077321

Pathway: De Novo Triacylglycerol Biosynthesis TG(10:0/i-16:0/13:0) (SMP0158897)